A KEGG organism pathway
Organism: Campylobacter coli OR12 (Prokaryotes > Bacteria > Campylobacterota > Campylobacter)
Projected from a reference pathway through KEGG orthologs, so not all of it need apply to this organism.

## Reaction sequence 1
(1) Phosphatidate => CDP-diacylglycerol. CTP + Phosphatidate <=> Diphosphate + CDP-diacylglycerol (R01799, EC 2.7.7.41). Catalysed by phosphatidate cytidylyltransferase: cdsA (ATE51_00870).
(2) CDP-diacylglycerol => Phosphatidylserine. CDP-diacylglycerol + L-Serine <=> CMP + Phosphatidylserine (R01800, EC 2.7.8.8). Catalysed by CDP-diacylglycerol---serine O-phosphatidyltransferase: pcs (ATE51_01372).
(3) Phosphatidylserine => Phosphatidylethanolamine. Phosphatidylserine <=> Phosphatidylethanolamine + CO2 (R02055, EC 4.1.1.65). Catalysed by phosphatidylserine decarboxylase: ATE51_01370, psd (ATE51_01948).

## Further reactions
* 1,2-Diacyl-sn-glycerol => Phosphatidate. ATP + 1,2-Diacyl-sn-glycerol <=> ADP + Phosphatidate (R02240, EC 2.7.1.107). Catalysed by diacylglycerol kinase (ATP): dgkA (ATE51_03842).
* Phosphatidylcholine => 1-Acyl-sn-glycero-3-phosphocholine. Phosphatidylcholine + H2O <=> 1-Acyl-sn-glycero-3-phosphocholine + Fatty acid (R01315, EC 3.1.1.4). Catalysed by phospholipase A1/A2: ATE51_00862.
* Phosphatidylcholine => 2-Acyl-sn-glycero-3-phosphocholine. Phosphatidylcholine + H2O <=> 2-Acyl-sn-glycero-3-phosphocholine + Fatty acid (R01316, EC 3.1.1.32). Catalysed by phospholipase A1/A2: ATE51_00862.
* sn-Glycerol 3-phosphate <=> Glycerone phosphate. sn-Glycerol 3-phosphate + NAD+ <=> Glycerone phosphate + NADH + H+ (R00842, EC 1.1.1.94). Catalysed by glycerol-3-phosphate dehydrogenase (NAD(P)+): gpsA (ATE51_01214).
* 1-Acyl-sn-glycerol 3-phosphate => Phosphatidate. Phosphatidate + CoA <=> 1-Acyl-sn-glycerol 3-phosphate + Acyl-CoA (R02241, EC 2.3.1.51). Catalysed by 1-acyl-sn-glycerol-3-phosphate acyltransferase: plsC (ATE51_03170).
* sn-Glycerol 3-phosphate <=> Glycerone phosphate. sn-Glycerol 3-phosphate + NADP+ <=> Glycerone phosphate + NADPH + H+ (R00844, EC 1.1.1.94). Catalysed by glycerol-3-phosphate dehydrogenase (NAD(P)+): gpsA.
* sn-Glycerol 3-phosphate => 1-Acyl-sn-glycerol 3-phosphate. Acyl phosphate + sn-Glycerol 3-phosphate <=> 1-Acyl-sn-glycerol 3-phosphate + Orthophosphate (R12241, EC 2.3.1.275). Catalysed by acyl phosphate:glycerol-3-phosphate acyltransferase: plsY (ATE51_03498).
* Phosphatidylserine => 2-Acyl-sn-glycero-3-phosphoserine. Phosphatidylserine + H2O <=> 2-Acyl-sn-glycero-3-phosphoserine + Fatty acid (R04034, EC 3.1.1.32). Catalysed by phospholipase A1/A2: ATE51_00862.
* Phosphatidylethanolamine => 1-Acyl-sn-glycero-3-phosphoethanolamine. Phosphatidylethanolamine + H2O <=> 1-Acyl-sn-glycero-3-phosphoethanolamine + Fatty acid (R02053, EC 3.1.1.4). Catalysed by phospholipase A1/A2: ATE51_00862.
* Phosphatidylethanolamine => 2-Acyl-sn-glycero-3-phosphoethanolamine. Phosphatidylethanolamine + H2O <=> 2-Acyl-sn-glycero-3-phosphoethanolamine + Fatty acid (R02054, EC 3.1.1.32). Catalysed by phospholipase A1/A2: ATE51_00862.
* 2-Acyl-sn-glycero-3-phosphoethanolamine => Phosphatidylethanolamine. Acyl-[acyl-carrier protein] + 2-Acyl-sn-glycero-3-phosphoethanolamine <=> Acyl-carrier protein + Phosphatidylethanolamine (R04864, EC 2.3.1.40). Catalysed by acyl-[acyl-carrier-protein]-phospholipid O-acyltransferase / long-chain-fatty-acid--[acyl-carrier-protein] ligase: aas (ATE51_02056).
* CDP-diacylglycerol => Phosphatidylglycerophosphate. CDP-diacylglycerol + sn-Glycerol 3-phosphate <=> CMP + Phosphatidylglycerophosphate (R01801, EC 2.7.8.5). Catalysed by CDP-diacylglycerol---glycerol-3-phosphate 3-phosphatidyltransferase: pgsA (ATE51_01478).
* Phosphatidylglycerophosphate => Phosphatidylglycerol. Phosphatidylglycerophosphate + H2O <=> Phosphatidylglycerol + Orthophosphate (R02029, EC 3.1.3.27). Catalysed by phosphatidylglycerophosphatase A: pgpA (ATE51_00326).

The pathway described above: Glycerophospholipid metabolism - Campylobacter coli OR12
KEGG pathway ccoo00564
Class: Metabolism > Lipid metabolism

## Modules complete in this genome
* Phosphatidylethanolamine (PE) biosynthesis, PA => PS => PE (M00093)
